Cofactor and Prosthetic Group Biosynthesis in an organism or community that the file does not name
Subsystem of JX_bin_31_pep (JianfengLiu1/Biohydrogen_GEMs_iMeta), a genome-scale metabolic model of an organism or community that the file does not name. It holds 61 reactions and 42 genes.
The model file names no subsystems; reactions are grouped by the subsystem or pathway that their identifiers have in BiGG, VMH, KEGG or MetaCyc, so a group may be only a fragment of its pathway.

1. 4-amino-4-deoxychorismate synthase, EC 2.6.1.85
   Chorismate + L-Glutamine => 4-amino-4-deoxychorismate + L-Glutamate  (cytosol)
   Genes: JX_bin_31_GM001094
   Rhea 11672, 11673; KEGG R01716; MetaNetX MNXR95440

2. 4-aminobenzoate synthase, EC 4.1.3.38
   4-amino-4-deoxychorismate => 4-Aminobenzoate + H+ + Pyruvate  (cytosol)
   Rhea 16201, 16202; KEGG R05553; MetaNetX MNXR95436

3. 1-deoxy-D-xylulose 5-phosphate synthase, EC 2.2.1.7
   Glyceraldehyde 3-phosphate + H+ + Pyruvate => CO2 + 1-deoxy-D-xylulose 5-phosphate  (cytosol)
   Rhea 12605, 12606; KEGG R05636; MetaNetX MNXR97831

4. 1-deoxy-D-xylulose reductoisomerase, EC 1.1.1.267
   1-deoxy-D-xylulose 5-phosphate + H+ + NADPH => 2-C-methyl-D-erythritol 4-phosphate + NADP+  (cytosol)
   Rhea 13717, 13718; KEGG R05688; MetaNetX MNXR97830

5. 2-C-methyl-D-erythritol 4-phosphate cytidylyltransferase, EC 2.7.7.60
   2-C-methyl-D-erythritol 4-phosphate + CTP + H+ => 4-(cytidine 5'-diphospho)-2-C-methyl-D-erythritol + Diphosphate  (cytosol)
   Genes: JX_bin_31_GM000906
   Rhea 13429, 13430; KEGG R05633; MetaNetX MNXR96807

6. 4-(cytidine 5'-diphospho)-2-C-methyl-D-erythritol kinase, EC 2.7.1.148
   4-(cytidine 5'-diphospho)-2-C-methyl-D-erythritol + ATP => 2-phospho-4-(cytidine 5'-diphospho)-2-C-methyl-D-erythritol + ADP + H+  (cytosol)
   Genes: JX_bin_31_GM000711
   Rhea 18437, 18438; KEGG R05634; MetaNetX MNXR96558

7. 2-C-methyl-D-erythritol 2,4-cyclodiphosphate synthase, EC 4.6.1.12
   2-phospho-4-(cytidine 5'-diphospho)-2-C-methyl-D-erythritol => 2-C-methyl-D-erythritol 2,4-cyclodiphosphate + CMP  (cytosol)
   Genes: JX_bin_31_GM000069
   Rhea 23864, 23865; KEGG R05637; MetaNetX MNXR101424

8. 2C-methyl-D-erythritol 2,4 cyclodiphosphate dehydratase
   2-C-methyl-D-erythritol 2,4-cyclodiphosphate + NADH => 1-hydroxy-2-methyl-2-(E)-butenyl 4-diphosphate + H2O + NAD+  (cytosol)
   Genes: JX_bin_31_GM000728
   MetaNetX MNXR101448

9. 1-hydroxy-2-methyl-2-(E)-butenyl 4-diphosphate reductase (dmpp), EC 1.17.1.2
   1-hydroxy-2-methyl-2-(E)-butenyl 4-diphosphate + H+ + NADH => Dimethylallyl diphosphate + H2O + NAD+  (cytosol)
   Genes: JX_bin_31_GM001583
   MetaNetX MNXR97524

10. Dimethylallyltranstransferase, EC 2.5.1.1
   Dimethylallyl diphosphate + Isopentenyl diphosphate => Geranyl diphosphate + Diphosphate  (cytosol)
   Rhea 22408, 22409; KEGG R01658; MetaNetX MNXR97512

11. Geranyltranstransferase, EC 2.5.1.10
   Geranyl diphosphate + Isopentenyl diphosphate => Farnesyl diphosphate + Diphosphate  (cytosol)
   Rhea 19361, 19362; KEGG R02003; MetaNetX MNXR99634

12. Octaprenyl pyrophosphate synthase, EC 2.5.1.90
   Farnesyl diphosphate + 5 Isopentenyl diphosphate => All-trans-Octaprenyl diphosphate + 5 Diphosphate  (cytosol)
   Rhea 27798, 27799; KEGG R09248; MetaNetX MNXR102153

13. Undecaprenyl diphosphate synthase, EC 2.5.1.31
   Farnesyl diphosphate + 8 Isopentenyl diphosphate + H+ => 8 Diphosphate + Undecaprenyl diphosphate  (cytosol)
   Genes: JX_bin_31_GM000731
   MetaNetX MNXR105043

14. 1-hydroxy-2-methyl-2-(E)-butenyl 4-diphosphate reductase (ipdp), EC 1.17.1.2
   1-hydroxy-2-methyl-2-(E)-butenyl 4-diphosphate + H+ + NADH => H2O + Isopentenyl diphosphate + NAD+  (cytosol)
   Genes: JX_bin_31_GM001583
   MetaNetX MNXR100874

15. Dihydrofolate synthase, EC 6.3.2.12, 6.3.2.17
   ATP + Dihydropteroate + L-Glutamate => ADP + 7,8-Dihydrofolate + H+ + Phosphate  (cytosol)
   Genes: JX_bin_31_GM001472
   Rhea 23584, 23585; KEGG R02237; MetaNetX MNXR140043

16. Dihydrofolate reductase, EC 1.5.1.3
   7,8-Dihydrofolate + H+ + NADPH <=> NADP+ + 5,6,7,8-Tetrahydrofolate  (cytosol)
   Rhea 15009, 15010; KEGG R00939; MetaNetX MNXR97401

17. Glutamyl-tRNA synthetase, EC 6.1.1.17, 6.1.1.24
   ATP + L-Glutamate + TRNA (Glu) => AMP + L-Glutamyl-tRNA(Glu) + Diphosphate  (cytosol)
   KEGG R05578; MetaNetX MNXR100295

18. Glutamyl-tRNA reductase, EC 1.2.1.70
   L-Glutamyl-tRNA(Glu) + H+ + NADPH => L-Glutamate 1-semialdehyde + NADP+ + TRNA (Glu)  (cytosol)
   Genes: JX_bin_31_GM000960
   KEGG R04109; MetaNetX MNXR100294

19. Glutamate-1-semialdehyde aminotransferase, EC 5.4.3.8
   L-Glutamate 1-semialdehyde <=> 5-Amino-4-oxopentanoate  (cytosol)
   Genes: JX_bin_31_GM000832
   Rhea 14265, 14266; KEGG R02272; MetaNetX MNXR99850

20. GSEALD
   L-Glutamate 1-semialdehyde + H2O + NADP+ => L-Glutamate + 2 H+ + NADPH  (cytosol)

21. O-Phospho-4-hydroxy-L-threonine:2-oxoglutarate aminotransferase, EC 2.6.1.52
   L-Glutamate + 2-Oxo-3-hydroxy-4-phosphobutanoate <=> 2-Oxoglutarate + O-Phospho-4-hydroxy-L-threonine  (cytosol)
   Genes: JX_bin_31_GM000354
   Rhea 16573, 16574; KEGG R05085; MetaNetX MNXR102169

22. Adenosyl cobinamide kinase, EC 2.7.1.156
   Adenosyl cobinamide + ATP => Adenosyl cobinamide phosphate + ADP + H+  (cytosol)
   Genes: JX_bin_31_GM000096
   KEGG R05221; MetaNetX MNXR95465

23. S-adenosylmethione:2-demethylmenaquinone methyltransferase
   2-Demethylmenaquinone 8 + S-Adenosyl-L-methionine => S-Adenosyl-L-homocysteine + H+ + Menaquinone 8  (cytosol)
   MetaNetX MNXR95823

24. 4-amino-2-methyl-5-phosphomethylpyrimidine synthetase
   5-amino-1-(5-phospho-D-ribosyl)imidazole + H2O + NAD+ => 4-Amino-2-methyl-5-phosphomethylpyrimidine + 2 Formate + 3 H+ + NADH  (cytosol)
   Genes: JX_bin_31_GM000559
   MetaNetX MNXR142626

25. Phosphomethylpyrimidine kinase, EC 2.7.4.7
   4-Amino-2-methyl-5-phosphomethylpyrimidine + ATP => 2-Methyl-4-amino-5-hydroxymethylpyrimidine diphosphate + ADP  (cytosol)
   Genes: JX_bin_31_GM000511
   MetaNetX MNXR143305

26. Thiamine-phosphate diphosphorylase, EC 2.5.1.3
   2-Methyl-4-amino-5-hydroxymethylpyrimidine diphosphate + 4-Methyl-5-(2-phosphoethyl)-thiazole + H+ => Diphosphate + Thiamin monophosphate  (cytosol)
   Genes: JX_bin_31_GM000382
   Rhea 22328, 22329; KEGG R03223; MetaNetX MNXR104908

27. Thiamine-phosphate kinase, EC 2.7.4.16
   ATP + Thiamin monophosphate => ADP + Thiamine diphosphate  (cytosol)
   Rhea 15913, 15914; KEGG R00617; MetaNetX MNXR104907

28. 5-amino-6-(5-phosphoribosylamino)uracil reductase, EC 1.1.1.193
   5-Amino-6-(5'-phosphoribosylamino)uracil + H+ + NADPH => 5-Amino-6-(5'-phosphoribitylamino)uracil + NADP+  (cytosol)
   Genes: JX_bin_31_GM001319
   Rhea 17845, 17846; KEGG R03458; MetaNetX MNXR95898

29. Pyrimidine phosphatase, EC 3.1.3.-, 3.1.3.104
   5-Amino-6-(5'-phosphoribitylamino)uracil + H2O => 4-(1-D-Ribitylamino)-5-aminouracil + Phosphate  (cytosol)
   Rhea 25197, 25198; KEGG R07280; MetaNetX MNXR96145

30. Riboflavin synthase, EC 2.5.1.78, 2.5.1.9
   4-(1-D-Ribitylamino)-5-aminouracil + 3,4-dihydroxy-2-butanone 4-phosphate => 6,7-Dimethyl-8-(1-D-ribityl)lumazine + 2 H2O + Phosphate  (cytosol)
   Genes: JX_bin_31_GM001316 or JX_bin_31_GM001318
   KEGG R04457; MetaNetX MNXR97501

31. Riboflavin synthase, EC 2.5.1.9
   2 6,7-Dimethyl-8-(1-D-ribityl)lumazine => 4-(1-D-Ribitylamino)-5-aminouracil + Riboflavin C17H20N4O6  (cytosol)
   Genes: JX_bin_31_GM001316
   Rhea 20772, 20773; KEGG R00066; MetaNetX MNXR103430

32. Aspartate 1-decarboxylase, EC 4.1.1.11, 4.1.1.15
   L-Aspartate + H+ => Beta-Alanine + CO2  (cytosol)
   Genes: JX_bin_31_GM001117
   Rhea 19497, 19498; KEGG R00489; MetaNetX MNXR96077

33. Pantothenate synthase, EC 6.3.2.1
   Beta-Alanine + ATP + (R)-Pantoate => AMP + H+ + (R)-Pantothenate + Diphosphate  (cytosol)
   Genes: JX_bin_31_GM001116
   Rhea 10912, 10913; KEGG R02473; MetaNetX MNXR102345

34. Pantothenate kinase, EC 2.7.1.33
   ATP + (R)-Pantothenate => D-4'-Phosphopantothenate + ADP + H+  (cytosol)
   Genes: JX_bin_31_GM000737
   Rhea 16373, 16374; KEGG R03018; MetaNetX MNXR103050

35. Phosphopantothenate-cysteine ligase, EC 6.3.2.5
   D-4'-Phosphopantothenate + CTP + L-Cysteine => N-((R)-4-Phosphopantothenoyl)-L-cysteine + CMP + H+ + Diphosphate  (cytosol)
   Genes: JX_bin_31_GM000608
   Rhea 19397, 19398; KEGG R04231; MetaNetX MNXR103119

36. Phosphopantothenoylcysteine decarboxylase, EC 4.1.1.36
   N-((R)-4-Phosphopantothenoyl)-L-cysteine + H+ => CO2 + Pantetheine 4'-phosphate  (cytosol)
   Genes: JX_bin_31_GM000608
   Rhea 16793, 16794; KEGG R03269; MetaNetX MNXR103098

37. Pantetheine-phosphate adenylyltransferase, EC 2.7.7.3
   ATP + H+ + Pantetheine 4'-phosphate => Dephospho-CoA + Diphosphate  (cytosol)
   Genes: JX_bin_31_GM000471
   Rhea 19801, 19802; KEGG R03035; MetaNetX MNXR95892

38. Dephospho-CoA kinase, EC 2.7.1.24
   ATP + Dephospho-CoA => ADP + CoA + H+  (cytosol)
   Genes: JX_bin_31_GM000347
   Rhea 18245, 18246; KEGG R00130; MetaNetX MNXR97762

39. 3,4-Dihydroxy-2-butanone-4-phosphate synthase, EC 4.1.99.12
   D-Ribulose 5-phosphate => 3,4-dihydroxy-2-butanone 4-phosphate + Formate  (cytosol)
   Genes: JX_bin_31_GM001317
   KEGG R07281; MetaNetX MNXR97178

40. 2-dehydropantoate 2-reductase, EC 1.1.1.169
   2-Dehydropantoate + H+ + NADPH => NADP+ + (R)-Pantoate  (cytosol)
   Genes: JX_bin_31_GM000992
   Rhea 16233, 16234; KEGG R02472; MetaNetX MNXR97779

41. Erythrose 4-phosphate dehydrogenase, EC 1.2.1.72
   D-Erythrose 4-phosphate + H2O + NAD+ <=> 4-Phospho-D-erythronate + 2 H+ + NADH  (cytosol)
   Rhea 12056, 12057; KEGG R01825; MetaNetX MNXR97842

42. Erythronate 4-phosphate (4per) dehydrogenase, EC 1.1.1.290
   4-Phospho-D-erythronate + NAD+ <=> H+ + NADH + 2-Oxo-3-hydroxy-4-phosphobutanoate  (cytosol)
   Genes: JX_bin_31_GM000424
   Rhea 18829, 18830; KEGG R04210; MetaNetX MNXR102495

43. FMN reductase, EC 1.5.1.-, 1.5.1.38, 1.5.1.39
   FMN C17H19N4O9P + H+ + NADPH => Reduced FMN + NADP+  (cytosol)
   Genes: JX_bin_31_GM001345
   Rhea 21624, 21625; KEGG R05706; MetaNetX MNXR99597

44. GDP diphosphokinase, EC 2.7.6.5
   ATP + GDP => AMP + H+ + Guanosine 3',5'-bis(diphosphate)  (cytosol)
   Genes: JX_bin_31_GM001245 or JX_bin_31_GM001636
   Rhea 28098, 28099; MetaNetX MNXR100088

45. Guanosine-3',5'-bis(diphosphate) 3'-diphosphatase, EC 3.1.7.2
   H2O + Guanosine 3',5'-bis(diphosphate) => GDP + Diphosphate  (cytosol)
   Genes: JX_bin_31_GM001245 or JX_bin_31_GM001636
   Rhea 14253, 14254; KEGG R00336; MetaNetX MNXR103109

46. GTP cyclohydrolase I, EC 3.5.4.16
   GTP + H2O => 2-Amino-4-hydroxy-6-(erythro-1,2,3-trihydroxypropyl)dihydropteridine triphosphate + Formate + H+  (cytosol)
   Genes: JX_bin_31_GM000349
   Rhea 17473, 17474; KEGG R00424; MetaNetX MNXR100453

47. Dihydroneopterin triphosphate pyrophosphatase, EC 3.6.1.67
   2-Amino-4-hydroxy-6-(erythro-1,2,3-trihydroxypropyl)dihydropteridine triphosphate + H2O => Dihydroneopterin monophosphate + H+ + Diphosphate  (cytosol)
   Genes: JX_bin_31_GM000809
   Rhea 25302, 25303; KEGG R04638; MetaNetX MNXR97680

48. Dihydroneopterin monophosphate dephosphorylase, EC 3.6.1.-
   Dihydroneopterin monophosphate + H2O => Dihydroneopterin + Phosphate  (cytosol)
   Genes: JX_bin_31_GM000809
   Rhea 25306, 25307; KEGG R04621; MetaNetX MNXR126238

49. GTP diphosphokinase, EC 2.7.6.5
   ATP + GTP => AMP + Guanosine 3'-diphosphate 5'-triphosphate + H+  (cytosol)
   Genes: JX_bin_31_GM001636
   Rhea 22088, 22089; KEGG R00429; MetaNetX MNXR100457

50. Guanosine 3'-diphosphate 5'-triphosphate 3'-diphosphatase, EC 3.1.7.2
   Guanosine 3'-diphosphate 5'-triphosphate + H2O => GTP + Diphosphate  (cytosol)
   Rhea 33055, 33056; MetaNetX MNXR100094

51. Lipoyl-adenylate protein ligase
   Lipoyl-AMP => AMP + Lipoate (protein bound)  (cytosol)
   Genes: JX_bin_31_GM000315
   MetaNetX MNXR101080

52. L threonine kinase, EC 2.7.1.177
   ATP + L-Threonine => ADP + H+ + L-Threonine O-3-phosphate  (cytosol)
   Genes: JX_bin_31_GM000966 or JX_bin_31_GM001302
   Rhea 33707, 33708; KEGG R06531; MetaNetX MNXR101251

53. L threonine phosphate decarboxylase, EC 4.1.1.81
   H+ + L-Threonine O-3-phosphate => D-1-Aminopropan-2-ol O-phosphate + CO2  (cytosol)
   Rhea 11492, 11493; KEGG R06530; MetaNetX MNXR104843

54. NAD kinase, EC 2.7.1.23
   ATP + NAD+ => ADP + H+ + NADP+  (cytosol)
   Genes: JX_bin_31_GM001258
   Rhea 18629, 18630; KEGG R00104; MetaNetX MNXR101882

55. NAD synthase (nh3), EC 6.3.1.5, 6.3.5.1
   ATP + Deamino-NAD+ + Ammonium => AMP + H+ + NAD+ + Diphosphate  (cytosol)
   Genes: JX_bin_31_GM000566
   Rhea 21188, 21189; KEGG R00189; MetaNetX MNXR101897

56. Nicotinamide-nucleotide adenylyltransferase, EC 2.7.7.1, 2.7.7.18
   ATP + H+ + NMN => NAD+ + Diphosphate  (cytosol)
   Genes: JX_bin_31_GM000038
   Rhea 21360, 21361; KEGG R00137; MetaNetX MNXR95841

57. Nicotinamide-nucleotide amidase, EC 3.5.1.42
   H2O + NMN => Ammonium + Nicotinate D-ribonucleotide  (cytosol)
   Genes: JX_bin_31_GM001412
   Rhea 12400, 12401; KEGG R02322; MetaNetX MNXR101969

58. Nicotinamidase, EC 3.5.1.19
   H2O + Nicotinamide => Nicotinate + Ammonium  (cytosol)
   Genes: JX_bin_31_GM001077
   Rhea 14545, 14546; KEGG R01268; MetaNetX MNXR101977

59. Naphthoate synthase, EC 4.1.3.36
   O-Succinylbenzoyl-CoA => CoA + 1,4-Dihydroxy-2-naphthoate  (cytosol)
   Genes: JX_bin_31_GM000580
   Rhea 15525, 15526; KEGG R04150; MetaNetX MNXR102012

60. PDBL_3
   Dihydroxyacetone phosphate + L-Glutamine + D-Ribulose 5-phosphate => L-Glutamate + 3 H2O + H+ + Phosphate + Pyridoxal 5'-phosphate  (cytosol)

61. Thiamine kinase, EC 2.7.1.89
   ATP + Thiamin => ADP + H+ + Thiamin monophosphate  (cytosol)
   Genes: JX_bin_31_GM000726
   MetaNetX MNXR138875

Genes: JX_bin_31_GM001094, JX_bin_31_GM000096, JX_bin_31_GM000559, JX_bin_31_GM001319, JX_bin_31_GM001117, JX_bin_31_GM000711, JX_bin_31_GM001317, JX_bin_31_GM001472, JX_bin_31_GM001583, JX_bin_31_GM000809, JX_bin_31_GM000347, JX_bin_31_GM000992, JX_bin_31_GM001345, JX_bin_31_GM000832, JX_bin_31_GM001245, JX_bin_31_GM001636, JX_bin_31_GM000960, JX_bin_31_GM000349, JX_bin_31_GM000315, JX_bin_31_GM000966, JX_bin_31_GM001302, JX_bin_31_GM000728, JX_bin_31_GM000069, JX_bin_31_GM000906, JX_bin_31_GM001258, JX_bin_31_GM000566, JX_bin_31_GM000038, JX_bin_31_GM001412, JX_bin_31_GM001077, JX_bin_31_GM000580, JX_bin_31_GM000354, JX_bin_31_GM001116, JX_bin_31_GM000424, JX_bin_31_GM000511, JX_bin_31_GM000737, JX_bin_31_GM000608, JX_bin_31_GM000471, JX_bin_31_GM001316, JX_bin_31_GM001318, JX_bin_31_GM000726, JX_bin_31_GM000382, JX_bin_31_GM000731